Pathway: Fatty acid metabolism - Ruania alkalisoli
KEGG pathway halt01212
Organism: Ruania alkalisoli (Prokaryotes > Bacteria > Actinomycetota > Ruania)
The steps and any description are KEGG's general ones. This genome's genes are matched to them by orthology.
Class: Pathway map

beta-Oxidation (module M00087, partly present)
1) Palmitoyl-CoA => trans-Hexadec-2-enoyl-CoA. Palmitoyl-CoA + FAD <=> trans-Hexadec-2-enoyl-CoA + FADH2 (R01279, EC 1.3.3.6). Catalysed by acyl-CoA oxidase: IM660_16750.
2) trans-Hexadec-2-enoyl-CoA <=> (S)-3-Hydroxyhexadecanoyl-CoA. Reaction R04738. No gene is listed for this step.
3) (S)-3-Hydroxyhexadecanoyl-CoA <=> 3-Oxopalmitoyl-CoA. Reaction R04737. No gene is listed for this step.
4) 3-Oxopalmitoyl-CoA <=> Tetradecanoyl-CoA + Acetyl-CoA. Tetradecanoyl-CoA + Acetyl-CoA <=> CoA + 3-Oxopalmitoyl-CoA (R03991, EC 2.3.1.16). Catalysed by acetyl-CoA acyltransferase: IM660_10165.
5) Tetradecanoyl-CoA => trans-Tetradec-2-enoyl-CoA. Tetradecanoyl-CoA + FAD <=> trans-Tetradec-2-enoyl-CoA + FADH2 (R03990, EC 1.3.3.6). Catalysed by acyl-CoA oxidase: IM660_16750.
6) trans-Tetradec-2-enoyl-CoA <=> (S)-3-Hydroxytetradecanoyl-CoA. Reaction R04740. No gene is listed for this step.
7) (S)-3-Hydroxytetradecanoyl-CoA <=> 3-Oxotetradecanoyl-CoA. Reaction R04739. No gene is listed for this step.
8) 3-Oxotetradecanoyl-CoA <=> Lauroyl-CoA + Acetyl-CoA. Lauroyl-CoA + Acetyl-CoA <=> CoA + 3-Oxotetradecanoyl-CoA (R03858, EC 2.3.1.16). Catalysed by acetyl-CoA acyltransferase: IM660_10165.
9) Lauroyl-CoA => 2-trans-Dodecenoyl-CoA. Lauroyl-CoA + FAD <=> 2-trans-Dodecenoyl-CoA + FADH2 (R03857, EC 1.3.3.6). Catalysed by acyl-CoA oxidase: IM660_16750.
10) 2-trans-Dodecenoyl-CoA <=> (S)-3-Hydroxydodecanoyl-CoA. Reaction R04170. No gene is listed for this step.
11) (S)-3-Hydroxydodecanoyl-CoA <=> 3-Oxododecanoyl-CoA. Reaction R04741. No gene is listed for this step.
12) 3-Oxododecanoyl-CoA <=> Decanoyl-CoA + Acetyl-CoA. Decanoyl-CoA + Acetyl-CoA <=> CoA + 3-Oxododecanoyl-CoA (R04742, EC 2.3.1.16). Catalysed by acetyl-CoA acyltransferase: IM660_10165.
13) Decanoyl-CoA => trans-Dec-2-enoyl-CoA. Decanoyl-CoA + FAD <=> trans-Dec-2-enoyl-CoA + FADH2 (R04754, EC 1.3.3.6). Catalysed by acyl-CoA oxidase: IM660_16750.
14) trans-Dec-2-enoyl-CoA <=> (S)-Hydroxydecanoyl-CoA. Reaction R04744. No gene is listed for this step.
15) (S)-Hydroxydecanoyl-CoA <=> 3-Oxodecanoyl-CoA. Reaction R04743. No gene is listed for this step.
16) 3-Oxodecanoyl-CoA <=> Octanoyl-CoA + Acetyl-CoA. Octanoyl-CoA + Acetyl-CoA <=> CoA + 3-Oxodecanoyl-CoA (R03778, EC 2.3.1.16). Catalysed by acetyl-CoA acyltransferase: IM660_10165.
17) Octanoyl-CoA => trans-Oct-2-enoyl-CoA. Octanoyl-CoA + FAD <=> trans-Oct-2-enoyl-CoA + FADH2 (R03777, EC 1.3.3.6). Catalysed by acyl-CoA oxidase: IM660_16750.
18) trans-Oct-2-enoyl-CoA <=> (S)-3-Hydroxyoctanoyl-CoA. Reaction R04746. No gene is listed for this step.
19) (S)-3-Hydroxyoctanoyl-CoA <=> 3-Oxooctanoyl-CoA. Reaction R04745. No gene is listed for this step.
20) 3-Oxooctanoyl-CoA <=> Hexanoyl-CoA + Acetyl-CoA. Hexanoyl-CoA + Acetyl-CoA <=> CoA + 3-Oxooctanoyl-CoA (R04747, EC 2.3.1.16). Catalysed by acetyl-CoA acyltransferase: IM660_10165.
21) Hexanoyl-CoA => trans-Hex-2-enoyl-CoA. Hexanoyl-CoA + FAD <=> trans-Hex-2-enoyl-CoA + FADH2 (R04751, EC 1.3.3.6). Catalysed by acyl-CoA oxidase: IM660_16750.
22) trans-Hex-2-enoyl-CoA <=> (S)-Hydroxyhexanoyl-CoA. Reaction R04749. No gene is listed for this step.
23) (S)-Hydroxyhexanoyl-CoA <=> 3-Oxohexanoyl-CoA. Reaction R04748. No gene is listed for this step.
24) 3-Oxohexanoyl-CoA <=> Butanoyl-CoA + Acetyl-CoA. Acetyl-CoA + Butanoyl-CoA <=> CoA + 3-Oxohexanoyl-CoA (R01177, EC 2.3.1.16, 2.3.1.9). Catalysed by acetyl-CoA C-acetyltransferase: IM660_16760, IM660_17650; acetyl-CoA acyltransferase: IM660_10165.
25) Butanoyl-CoA <=> Crotonoyl-CoA. Butanoyl-CoA + FAD <=> FADH2 + Crotonoyl-CoA (R01175, EC 1.3.3.6). Catalysed by acyl-CoA oxidase: IM660_16750.
26) Crotonoyl-CoA <=> (S)-3-Hydroxybutanoyl-CoA. Reaction R03026. No gene is listed for this step.
27) (S)-3-Hydroxybutanoyl-CoA <=> Acetoacetyl-CoA. Reaction R01975. No gene is listed for this step.
28) Acetoacetyl-CoA <=> Acetyl-CoA. 2 Acetyl-CoA <=> CoA + Acetoacetyl-CoA (R00238, EC 2.3.1.16, 2.3.1.9). Catalysed by acetyl-CoA C-acetyltransferase: IM660_16760, IM660_17650; acetyl-CoA acyltransferase: IM660_10165.

Fatty acid biosynthesis, initiation (module M00082, partly present)
1) Acetyl-CoA => Malonyl-CoA. ATP + Acetyl-CoA + HCO3- <=> ADP + Orthophosphate + Malonyl-CoA (R00742, EC 6.4.1.2). Catalysed by acetyl-CoA/propionyl-CoA/long-chain acyl-CoA carboxylase, biotin carboxylase, biotin carboxyl carrier protein: IM660_14375.
2) Malonyl-CoA => Malonyl-[acyl-carrier protein]. Malonyl-CoA + Acyl-carrier protein <=> CoA + Malonyl-[acyl-carrier protein] (R01626, EC 2.3.1.39). Catalysed by [acyl-carrier-protein] S-malonyltransferase: IM660_10785.
3) From the substrate of step 1: Acetyl-CoA => Acetyl-[acyl-carrier protein]. Reaction R01624. No gene is listed for this step.
4) Acetyl-[acyl-carrier protein] + Malonyl-[acyl-carrier protein] => Acetoacetyl-[acp]. Acetyl-[acyl-carrier protein] + Malonyl-[acyl-carrier protein] <=> Acetoacetyl-[acp] + CO2 + Acyl-carrier protein (R04355, EC 2.3.1.179). Catalysed by 3-oxoacyl-[acyl-carrier-protein] synthase II: IM660_10800.
- Alternative to steps 3-4: Acetyl-CoA + Malonyl-[acyl-carrier protein] => Acetoacetyl-[acp]. Acetyl-CoA + Malonyl-[acyl-carrier protein] <=> Acetoacetyl-[acp] + CoA + CO2 (R10707, EC 2.3.1.180). Catalysed by 3-oxoacyl-[acyl-carrier-protein] synthase III: IM660_10790, IM660_17155.

Further reactions
- Acetoacetyl-[acp] => (3R)-3-Hydroxybutanoyl-[acyl-carrier protein]. (3R)-3-Hydroxybutanoyl-[acyl-carrier protein] + NADP+ <=> Acetoacetyl-[acp] + NADPH + H+ (R04533, EC 1.1.1.100). Catalysed by 3-oxoacyl-[acyl-carrier protein] reductase: IM660_15770, IM660_16765.
- Butyryl-[acp] + Malonyl-[acyl-carrier protein] => 3-Oxohexanoyl-[acp]. Butyryl-[acp] + Malonyl-[acyl-carrier protein] <=> 3-Oxohexanoyl-[acp] + CO2 + Acyl-carrier protein (R04952, EC 2.3.1.179). Catalysed by 3-oxoacyl-[acyl-carrier-protein] synthase II: IM660_10800.
- 3-Oxohexanoyl-[acp] => (3R)-3-Hydroxyhexanoyl-[acyl-carrier protein]. (3R)-3-Hydroxyhexanoyl-[acyl-carrier protein] + NADP+ <=> 3-Oxohexanoyl-[acp] + NADPH + H+ (R04953, EC 1.1.1.100). Catalysed by 3-oxoacyl-[acyl-carrier protein] reductase: IM660_15770, IM660_16765.
- Hexanoyl-[acp] + Malonyl-[acyl-carrier protein] => 3-Oxooctanoyl-[acp]. Hexanoyl-[acp] + Malonyl-[acyl-carrier protein] <=> 3-Oxooctanoyl-[acp] + CO2 + Acyl-carrier protein (R04957, EC 2.3.1.179). Catalysed by 3-oxoacyl-[acyl-carrier-protein] synthase II: IM660_10800.
- 3-Oxooctanoyl-[acp] => (3R)-3-Hydroxyoctanoyl-[acyl-carrier protein]. (3R)-3-Hydroxyoctanoyl-[acyl-carrier protein] + NADP+ <=> 3-Oxooctanoyl-[acp] + NADPH + H+ (R04536, EC 1.1.1.100). Catalysed by 3-oxoacyl-[acyl-carrier protein] reductase: IM660_15770, IM660_16765.
- Octanoyl-[acp] + Malonyl-[acyl-carrier protein] => 3-Oxodecanoyl-[acp]. Octanoyl-[acp] + Malonyl-[acyl-carrier protein] <=> 3-Oxodecanoyl-[acp] + CO2 + Acyl-carrier protein (R04960, EC 2.3.1.179). Catalysed by 3-oxoacyl-[acyl-carrier-protein] synthase II: IM660_10800.
- 3-Oxodecanoyl-[acp] => (3R)-3-Hydroxydecanoyl-[acyl-carrier protein]. (3R)-3-Hydroxydecanoyl-[acyl-carrier protein] + NADP+ <=> 3-Oxodecanoyl-[acp] + NADPH (R04534, EC 1.1.1.100). Catalysed by 3-oxoacyl-[acyl-carrier protein] reductase: IM660_15770, IM660_16765.
- Decanoyl-[acp] + Malonyl-[acyl-carrier protein] => 3-Oxododecanoyl-[acp]. Decanoyl-[acp] + Malonyl-[acyl-carrier protein] <=> 3-Oxododecanoyl-[acp] + CO2 + Acyl-carrier protein (R04963, EC 2.3.1.179). Catalysed by 3-oxoacyl-[acyl-carrier-protein] synthase II: IM660_10800.
- 3-Oxododecanoyl-[acp] => (3R)-3-Hydroxydodecanoyl-[acyl-carrier protein]. (3R)-3-Hydroxydodecanoyl-[acyl-carrier protein] + NADP+ <=> 3-Oxododecanoyl-[acp] + NADPH + H+ (R04964, EC 1.1.1.100). Catalysed by 3-oxoacyl-[acyl-carrier protein] reductase: IM660_15770, IM660_16765.
- Dodecanoyl-[acyl-carrier protein] + Malonyl-[acyl-carrier protein] => 3-Oxotetradecanoyl-[acp]. Dodecanoyl-[acyl-carrier protein] + Malonyl-[acyl-carrier protein] <=> 3-Oxotetradecanoyl-[acp] + CO2 + Acyl-carrier protein (R04726, EC 2.3.1.179). Catalysed by 3-oxoacyl-[acyl-carrier-protein] synthase II: IM660_10800.
- 3-Oxotetradecanoyl-[acp] => (3R)-3-Hydroxytetradecanoyl-[acyl-carrier protein]. (3R)-3-Hydroxytetradecanoyl-[acyl-carrier protein] + NADP+ <=> 3-Oxotetradecanoyl-[acp] + NADPH + H+ (R04566, EC 1.1.1.100). Catalysed by 3-oxoacyl-[acyl-carrier protein] reductase: IM660_15770, IM660_16765.
- Tetradecanoyl-[acp] + Malonyl-[acyl-carrier protein] => 3-Oxohexadecanoyl-[acp]. Tetradecanoyl-[acp] + Malonyl-[acyl-carrier protein] <=> 3-Oxohexadecanoyl-[acp] + CO2 + Acyl-carrier protein (R04968, EC 2.3.1.179). Catalysed by 3-oxoacyl-[acyl-carrier-protein] synthase II: IM660_10800.
- 3-Oxohexadecanoyl-[acp] => (3R)-3-Hydroxypalmitoyl-[acyl-carrier protein]. (3R)-3-Hydroxypalmitoyl-[acyl-carrier protein] + NADP+ <=> 3-Oxohexadecanoyl-[acp] + NADPH + H+ (R04543, EC 1.1.1.100). Catalysed by 3-oxoacyl-[acyl-carrier protein] reductase: IM660_15770, IM660_16765.
- (6Z,9Z,12Z,15Z,18Z,21Z)-Tetracosahexaenoyl-CoA => (2E,6Z,9Z,12Z,15Z,18Z,21Z)-Tetracosaheptaenoyl-CoA. (6Z,9Z,12Z,15Z,18Z,21Z)-Tetracosahexaenoyl-CoA + Oxygen <=> (2E,6Z,9Z,12Z,15Z,18Z,21Z)-Tetracosaheptaenoyl-CoA + Hydrogen peroxide (R07934, EC 1.3.3.6). Catalysed by acyl-CoA oxidase: IM660_16750.
- (6Z,9Z,12Z,15Z,18Z)-Tetracosapentaenoyl-CoA => (2E,6Z,9Z,12Z,15Z,18Z)-Tetracosahexaenoyl-CoA. (6Z,9Z,12Z,15Z,18Z)-Tetracosapentaenoyl-CoA + Oxygen <=> (2E,6Z,9Z,12Z,15Z,18Z)-Tetracosahexaenoyl-CoA + Hydrogen peroxide (R07950, EC 1.3.3.6). Catalysed by acyl-CoA oxidase: IM660_16750.
- Hexadecanoic acid => Palmitoyl-CoA. ATP + Hexadecanoic acid + CoA <=> AMP + Palmitoyl-CoA + Diphosphate (R01280, EC 6.2.1.3). Catalysed by long-chain-fatty-acid---CoA ligase: IM660_10445.
- Hexadecanoyl-[acp] => 3-Oxostearoyl-[acp]. Hexadecanoyl-[acp] + Malonyl-[acyl-carrier protein] <=> 3-Oxostearoyl-[acp] + Acyl-carrier protein + CO2 (R07762, EC 2.3.1.179). Catalysed by 3-oxoacyl-[acyl-carrier-protein] synthase II: IM660_10800.
- 3-Oxostearoyl-[acp] => (3R)-3-Hydroxyoctadecanoyl-[acyl-carrier protein]. 3-Oxostearoyl-[acp] + NADPH + H+ <=> (3R)-3-Hydroxyoctadecanoyl-[acyl-carrier protein] + NADP+ (R07763, EC 1.1.1.100). Catalysed by 3-oxoacyl-[acyl-carrier protein] reductase: IM660_15770, IM660_16765.

Modules complete in this genome
- beta-Oxidation, acyl-CoA synthesis (M00086)
